One subsystem of 1252_or_mb1_mdr_rdr_dp_mb2_lib_bz_fix (JorgeAEP/JorgeEspejel_MasterThesis), a genome-scale metabolic model of an organism or community that the file does not name: 5 reactions and 1 gene.
The model file names no subsystems; reactions are grouped by the subsystem or pathway that their identifiers have in BiGG, VMH, KEGG or MetaCyc, so a group may be only a fragment of its pathway.

1. D Amino acid dehydrogenase  arg D
   FAD + H2O + D-Arginine → FADH2 + Ammonium + 2-Oxoarginine  (cytosol)
   Genes: JKJOLH_03007

2. D Amino acid dehydrogenase  D met
   FAD + H2O + D-Methionine → FADH2 + Ammonium + 2-keto-4-methylthiobutyrate  (cytosol)
   Genes: JKJOLH_03007

3. D Amino acid dehydrogenase  orn D
   FAD + H2O + D-Ornithine → FADH2 + Ammonium + 5-Amino-2-oxopentanoate  (cytosol)
   Genes: JKJOLH_03007

4. D Amino acid dehydrogenase  pro D
   FAD + D-Proline → FADH2 + H+ + 1-Pyrroline-2-carboxylate  (cytosol)
   Genes: JKJOLH_03007

5. Delta1 piperideine 2 carboxylate reductase
   1-Pyrroline-2-carboxylate + 2 H+ + NADPH → NADP+ + L-Proline  (cytosol)

Subsystem: Alternate Carbon and Nitrogen source, D Amino acids Metabolism